Pyruvate metabolism in Lachnoclostridium sp. UBA6475
Subsystem of 1946696.0 (lanl/friendlyNets), a genome-scale metabolic model of Lachnoclostridium sp. UBA6475. It holds 10 reactions and 16 genes.
The model file names no subsystems; reactions are grouped by the subsystem or pathway that their identifiers have in BiGG, VMH, KEGG or MetaCyc, so a group may be only a fragment of its pathway.

reaction | equation | compartment | EC | gene rule | PMID
oxaloacetate carboxy-lyase (pyruvate-forming) | Oxaloacetate + H+ => CO2 + Pyruvate | cytosol | 1.1.1.38, 1.1.1.40, 4.1.1.112 | WP_022203019.1 or WP_022201079.1 or WP_002585887.1 | -
ATP:pyruvate,water phosphotransferase | H2O + ATP + Pyruvate => Phosphate + AMP + Phosphoenolpyruvate + 3 H+ | cytosol | 2.7.9.2 | WP_065547209.1 | -
ATP:pyruvate,phosphate phosphotransferase | ATP + Phosphate + Pyruvate => PPi + AMP + Phosphoenolpyruvate + 2 H+ | cytosol | 2.7.9.1 | WP_065550388.1 | -
(R)-Lactaldehyde:NAD+ oxidoreductase | D-Lactaldehyde + NAD <=> NADH + H+ + 2-Oxopropanal | cytosol | 1.1.1.21, 1.1.1.78, 1.1.1.79 | WP_065550372.1 or WP_065550372.1 | -
(R)-S-Lactoylglutathione methylglyoxal-lyase (isomerizing) | (R)-S-Lactoylglutathione <=> GSH + 2-Oxopropanal | cytosol | 4.4.1.5 | WP_002564519.1 | -
(S)-lactaldehyde:NAD+ oxidoreductase | L-Lactaldehyde + H2O + NAD <=> NADH + 2 H+ + L-Lactate | cytosol | 1.2.1.-, 1.2.1.21, 1.2.1.22 | WP_236946083.1 | -
Acetyl phosphate phosphohydrolase | H2O + Acetylphosphate => Phosphate + Acetate + H+ | cytosol | 3.6.1.7 | WP_065551326.1 | -
(S)-Malate:NADP+ oxidoreductase(oxaloacetate-decarboxylating) | NADP + L-Malate => NADPH + CO2 + Pyruvate | cytosol | 1.1.1.40 | WP_065547112.1 or WP_065551519.1 | -
(R)-S-Lactoylglutathione hydrolase | (R)-S-Lactoylglutathione + H2O => GSH + H+ + D-Lactate | cytosol | 3.1.2.6 | WP_065551161.1 | -
Acetyl-CoA:formate C-acetyltransferase | Acetyl-CoA + Formate => CoA + Pyruvate | cytosol | 2.3.1.54 | WP_065549587.1 or WP_065549595.1 or WP_002566902.1 or WP_065547261.1 | -

Genes: WP_065547209.1, WP_022203019.1, WP_022201079.1, WP_002585887.1, WP_065550372.1, WP_236946083.1, WP_065550388.1, WP_065551326.1, WP_065547112.1, WP_065551519.1, WP_065551161.1, WP_065549587.1, WP_065549595.1, WP_002566902.1, WP_065547261.1, WP_002564519.1